AGORA2 Bacillus cereus BAG6O 1: Terpenoid backbone biosynthesis
Organism: Bacillus cereus BAG6O 1
18 reactions and 21 genes.

reaction | equation | compartment | EC | gene rule | PMID
1-deoxy-D-xylulose 5-phosphate synthase | Glyceraldehyde 3-phosphate + H+ + Pyruvate → CO2 + 1-deoxy-D-xylulose 5-phosphate | cytosol | 4.1.3.37 | 1053192.3.1367.peg | -
1-deoxy-D-xylulose reductoisomerase, reversible | 1-deoxy-D-xylulose 5-phosphate + H+ + NADPH ⇌ 2-C-methyl-D-erythritol 4-phosphate + NADP+ | cytosol | 1.1.1.267 | (IEK_RS11030 or IEK_RS08630) or (WP_000790354.1 or WP_000241778.1) | -
2-C-methyl-D-erythritol 4-phosphate cytidylyltransferase | 2-C-methyl-D-erythritol 4-phosphate + CTP + H+ → 4-(cytidine 5-diphospho)-2-C-methyl-D-erythritol + Diphosphate | cytosol | 2.7.7.60 | IEK_RS26195 or WP_000288308.1 | -
4-(cytidine 5-diphospho)-2-C-methyl-D-erythritol kinase | 4-(cytidine 5-diphospho)-2-C-methyl-D-erythritol + ATP → 2-phospho-4-(cytidine 5-diphospho)-2-C-methyl-D-erythritol + ADP + H+ | cytosol | 2.7.1.148 | IEK_RS00180 | -
2-C-methyl-D-erythritol 2,4-cyclodiphosphate synthase | 2-phospho-4-(cytidine 5-diphospho)-2-C-methyl-D-erythritol → 2-C-methyl-D-erythritol 2,4-cyclodiphosphate + CMP | cytosol | 4.6.1.12 | IEK_RS26190 or WP_000488380.1 | -
2C-methyl-D-erythritol 2,4 cyclodiphosphate dehydratase | 2-C-methyl-D-erythritol 2,4-cyclodiphosphate + NADH → 1-hydroxy-2-methyl-2-(E)-butenyl 4-diphosphate + H2O + NAD+ | cytosol | 1.17.7.1 | IEK_RS06210 | -
1-hydroxy-2-methyl-2-(E)-butenyl 4-diphosphate reductase (dmpp) | 1-hydroxy-2-methyl-2-(E)-butenyl 4-diphosphate + H+ + NADH → Dimethylallyl diphosphate + H2O + NAD+ | cytosol | 1.17.1.2 | IEK_RS06165 or WP_000706652.1 | -
4-hydroxy-3-methylbut-2-enyl diphosphate reductase (NADP), reversible | 1-hydroxy-2-methyl-2-(E)-butenyl 4-diphosphate + H+ + NADPH ⇌ Dimethylallyl diphosphate + H2O + NADP+ | cytosol | 1.17.1.2 | WP_000706652.1 or IEK_RS06165 | -
dimethylallyl-diphosphate:leachianone-G 2-dimethylallyltransferase | Dimethylallyl diphosphate + Leachianone G ⇌ Diphosphate + Sophoraflavanone G | cytosol | - | IEK_RS09190 | -
dimethylallyl-diphosphate:naringenin 8-dimethylallyltransferase | Dimethylallyl diphosphate + Naringenin ⇌ Flavaprenin + Diphosphate | cytosol | - | IEK_RS03400 or WP_000536357.1 or IEK_RS11830 | -
1-hydroxy-2-methyl-2-(E)-butenyl 4-diphosphate reductase (ipdp) | 1-hydroxy-2-methyl-2-(E)-butenyl 4-diphosphate + H+ + NADH → H2O + Isopentenyl diphosphate + NAD+ | cytosol | 1.17.1.2 | WP_000706652.1 or IEK_RS06165 | -
geranylgeranyltranstransferase | 2-trans,6-trans,10-trans-geranylgeranyl diphosphate(3-) + Isopentenyl diphosphate → all-trans-Pentaprenyl diphosphate + Diphosphate | cytosol | 2.5.1.81 | (IEK_RS19445 or WP_000776088.1) or IEK_RS19455 | -
trans-pentaprenyltranstransferase | Isopentenyl diphosphate + all-trans-Pentaprenyl diphosphate → all-trans-Hexaprenyl diphosphate + Diphosphate | cytosol | 2.5.1.90 | (WP_000776088.1 or IEK_RS19445) or IEK_RS19455 | -
trans-hexaprenyltranstransferase | all-trans-Hexaprenyl diphosphate + Isopentenyl diphosphate → all-trans-Heptaprenyl diphosphate + Diphosphate | cytosol | 2.5.1.30 | IEK_RS19455 and (IEK_RS19445 or WP_000776088.1) | -
all-trans-Heptaprenyltransferase | all-trans-Heptaprenyl diphosphate + Isopentenyl diphosphate → all-trans-Octaprenyl diphosphate + Diphosphate | cytosol | 2.5.1.90 | - | -
prenyl transferase | Farnesyl diphosphate + 4 Isopentenyl diphosphate → all-trans-Heptaprenyl diphosphate + 4 Diphosphate | cytosol | 2.5.1.30 | - | -
isopentenyl-diphosphateNAD(P)+ oxidoreductase | 1-hydroxy-2-methyl-2-(E)-butenyl 4-diphosphate + H+ + NADPH → H2O + Isopentenyl diphosphate + NADP+ | cytosol | 1.17.1.2 | IEK_RS06165 or WP_000706652.1 | -
S-prenyl-L-cysteine:oxygen oxidoreductase | H2O + O2 + Prenyl-L-cysteine → L-cysteine + Hydrogen peroxide + Prenal | cytosol | - | WP_001291855.1 | -

Genes: IEK_RS00180, IEK_RS06165, WP_000706652.1, IEK_RS11030, IEK_RS08630, WP_000790354.1, WP_000241778.1, 1053192.3.1367.peg, IEK_RS19445, WP_000776088.1, IEK_RS19455, IEK_RS09190, IEK_RS06210, IEK_RS26190, WP_000488380.1, IEK_RS26195, WP_000288308.1, IEK_RS03400, WP_000536357.1, IEK_RS11830, WP_001291855.1